One subsystem of 2702.191 (emmamglass/PATHGENN), a genome-scale metabolic model of Gardnerella vaginalis: 3 reactions and 3 genes.
The model file names no subsystems; reactions are grouped by the subsystem or pathway that their identifiers have in BiGG, VMH, KEGG or MetaCyc, so a group may be only a fragment of its pathway.
The model names genes by KEGG entries, such as gvh:HMPREF9231_1338. These are probably homologs, not this organism's own genes.

reaction | equation | compartment | EC | gene rule | PMID
Fructose-Bisphosphate Aldolase, Putative | Glyceraldehyde3-phosphate + Glycerone-phosphate ⇌ D-fructose-1,6-bisphosphate | cytosol | 4.1.2.13 | gvh:HMPREF9231_1338 | -
D-Arabino-Hex-3-Ulose-6-Phosphate Isomerase | D-arabino-6-Phospho-hex-3-ulose ⇌ D-fructose-6-phosphate | cytosol | 5.3.1.27 | gvg:HMPREF0421_21239 | -
carbon-monoxide,water:ferredoxin oxidoreductase | CO2 + 3 H+ + Reducedferredoxin ⇌ CO + H2O + Oxidizedferredoxin | cytosol | 1.2.7.4 | cthm:CFE_0172 | -

Subsystem: Methane metabolism